Model Exported from COBRA Toolbox (emilpaulitz/PCM): MetaCyc:stachyose degradation
Organism: Arabidopsis thaliana
10 reactions and 2 genes.

- Uridine triphosphate + alpha-D-Galactose 1-phosphate + 0.306794 prot_standard => Diphosphate, Pyrophosphate + UDP-alpha-D-galactose + H+, proton in the chloroplast. UTP:alpha-D-galactose-1-phosphate uridylyltransferase (EC 2.7.7.10, 2.7.7.64), no gene assigned. Evidence and GPR from Uniprot or BRENDA
- Diphosphate, Pyrophosphate + UDP-alpha-D-galactose + H+, proton + 0.306794 prot_standard => Uridine triphosphate + alpha-D-Galactose 1-phosphate in the chloroplast. UTP:alpha-D-galactose-1-phosphate uridylyltransferase (reversible) (EC 2.7.7.10, 2.7.7.64), no gene assigned. Evidence and GPR from Uniprot or BRENDA
- Uridine triphosphate + H+, proton + Glucose 1-phosphate + 0.0435603 prot_F4IY62 => Diphosphate, Pyrophosphate + UDP-Glucose in the chloroplast. UDPG pyrophosphorylase (EC 2.7.7.9), encoded by UGP3. KEGG R00289.
- Diphosphate, Pyrophosphate + UDP-Glucose + 0.0435603 prot_F4IY62 => Uridine triphosphate + H+, proton + Glucose 1-phosphate in the chloroplast. UDPG pyrophosphorylase (reversible) (EC 2.7.7.9), encoded by UGP3. KEGG R00289.
- UDP-alpha-D-galactose + 2 H+, proton + Glucose 1-phosphate + 0.306794 prot_standard => UDP-Glucose + alpha-D-Galactose 1-phosphate in the chloroplast. UDP-glucose:alpha-D-galactose-1-phosphate uridylyltransferase (reversible) (EC 2.7.7.12), no gene assigned. Evidence and GPR from Uniprot or BRENDA
- UDP-Glucose + alpha-D-Galactose 1-phosphate + 0.306794 prot_standard => UDP-alpha-D-galactose + 2 H+, proton + Glucose 1-phosphate in the chloroplast. UDP-glucose:alpha-D-galactose-1-phosphate uridylyltransferase (EC 2.7.7.12), no gene assigned. Evidence and GPR from Uniprot or BRENDA
- UDP-alpha-D-galactose + 0.213359 prot_Q8VZB1 => UDP-Glucose in the chloroplast. UDPG epimerase (reversible) (EC 5.1.3.2), encoded by EMB2799. KEGG R00291.
- UDP-Glucose + 0.213359 prot_Q8VZB1 => UDP-alpha-D-galactose in the chloroplast. UDPG epimerase (EC 5.1.3.2), encoded by EMB2799. KEGG R00291.
- Adenosine 5-triphosphate + H+, proton + alpha-D-Galactose + 0.306794 prot_standard => Adenosine 5-diphosphate + alpha-D-Galactose 1-phosphate in the chloroplast. ATP:alpha-D-galactose 1-phosphotransferase (EC 2.7.1.6), no gene assigned. Evidence and GPR from Uniprot or BRENDA
- Adenosine 5-diphosphate + alpha-D-Galactose 1-phosphate + 0.306794 prot_standard => Adenosine 5-triphosphate + H+, proton + alpha-D-Galactose in the chloroplast. ATP:alpha-D-galactose 1-phosphotransferase (reversible) (EC 2.7.1.6), no gene assigned. Evidence and GPR from Uniprot or BRENDA